AGORA2 Escherichia coli MP020980 2: Urea cycle
Organism: Escherichia coli MP020980 2
9 reactions and 21 genes.

- Acetyl-CoA + L-glutamate => N-acetyl-L-glutamate(2-) + CoA + H+ in the cytosol. N-acetylglutamate synthase (EC 2.3.1.1), encoded by 1116139.3.3592_1.peg.
- N(2)-acetyl-L-ornithine + H2O <=> Acetate + Ornithine in the cytosol. Acetylornithine deacetylase, reversible (EC 3.5.1.14, 3.5.1.16), encoded by 1116139.3.1909_14.peg or 1116139.3.2410_10.peg or 1116139.3.3392_14.peg or 1116139.3.4202_8.peg.
- L-arginine + Glycine <=> guanidinoacetic acid + Ornithine in the cytosol. Glycine Amidinotransferase, Cytosolic (EC 2.1.4.1), encoded by WP_000130189.1 or ECMP0209802_RS21595 or ECMP0209802_RS19080 or ECMP0209802_RS02640 or WP_001402393.1 or ECMP0209802_RS23250 or ECMP0209802_RS10185.
- Carbamoyl phosphate + Ornithine <=> L-citrulline + H+ + phosphate in the cytosol. ornithine carbamoyltransferase (EC 2.1.3.3), encoded by 1116139.3.237_21.peg.
- H+ + Ornithine => CO2 + Putrescine in the cytosol. Ornithine Decarboxylase (EC 4.1.1.17), encoded by (WP_000839766.1 or ECMP0209802_RS19760 or ECMP0209802_RS07685) or (WP_001120711.1 or ECMP0209802_RS08335).
- S-Adenosylmethioninamine + Putrescine => 5-Methylthioadenosine + H+ + Spermidine in the cytosol. Spermidine Synthase (EC 2.5.1.16), encoded by ECMP0209802_RS22740.
- 2-acetamido-5-oxopentanoate + NADP+ + phosphate <=> N-acetyl-L-gamma-glutamyl phosphate(3-) + H+ + NADPH in the cytosol. N-acetyl-g-glutamyl-phosphate reductase (EC 1.2.1.38), encoded by 1116139.3.4855.peg.
- L-Glutamate 5-semialdehyde => 1-Pyrroline-5-carboxylate + H2O + H+ in the cytosol. L-Glutamate 5-Semialdehyde Dehydratase (Spontaneous), no gene assigned.
- L-glutamine + Pyruvate => 2-oxoglutaramate + L-alanine in the cytosol. L-Glutamine:Pyruvate Aminotransferase (EC 2.6.1.15), encoded by WP_001402221.1.

Genes: 1116139.3.3592_1.peg, 1116139.3.1909_14.peg, 1116139.3.2410_10.peg, 1116139.3.3392_14.peg, 1116139.3.4202_8.peg, 1116139.3.4855.peg, WP_000130189.1, ECMP0209802_RS21595, ECMP0209802_RS19080, ECMP0209802_RS02640, WP_001402393.1, ECMP0209802_RS23250, ECMP0209802_RS10185, 1116139.3.237_21.peg, WP_000839766.1, ECMP0209802_RS19760, ECMP0209802_RS07685, WP_001120711.1, ECMP0209802_RS08335, ECMP0209802_RS22740, WP_001402221.1